Oscillatoria-nigro-viridis (paromita98/RECONSTRUCTION-OF-GENOME-SCALE-METABOLIC-MODEL): BIFIDOSHUNT2
Organism: an organism or community that the file does not name
37 reactions and 12 genes.

1. ATP:D-glucose 6-phosphotransferase, EC 2.7.1.1, 2.7.1.2
   D-Glucose + ATP => H+ + ADP + D-glucose-6-phosphate  (cytosol)

2. D-glucose-6-phosphate aldose-ketose-isomerase, EC 5.3.1.9
   D-glucose-6-phosphate <=> D-fructose-6-phosphate  (cytosol)
   Genes: NC_019729_1_5842249_5843790

3. D-Fructose 6-phosphate:D-glyceraldehyde-3-phosphate glycolaldehyde transferase, EC 2.2.1.1
   D-fructose-6-phosphate + Glyceraldehyde3-phosphate <=> D-Xylulose5-phosphate + D-Erythrose4-phosphate  (cytosol)
   Genes: NC_019729_1_7470915_7468918

4. D-Ribulose-5-phosphate 3-epimerase, EC 5.1.3.1
   D-Ribulose5-phosphate <=> D-Xylulose5-phosphate  (cytosol)
   Genes: NC_019729_1_7405160_7404474

5. D-Xylulose 5-phosphate D-glyceraldehyde-3-phosphate-lyase (adding phosphate; acetyl-phosphate-forming), EC 4.1.2.9
   Phosphate + D-Xylulose5-phosphate => H2O + Acetylphosphate + Glyceraldehyde3-phosphate  (cytosol)
   Genes: NC_019729_1_6071546_6069210

6. D-Glyceraldehyde-3-phosphate:NAD+ oxidoreductase(phosphorylating), EC 1.2.1.12
   Phosphate + NAD + Glyceraldehyde3-phosphate <=> H+ + NADH + 1,3-Bisphospho-D-glycerate  (cytosol)
   Genes: NC_019729_1_30837_29818 or NC_019729_1_5852133_5853125

7. ATP:3-phospho-D-glycerate 1-phosphotransferase, EC 2.7.2.3
   3-Phosphoglycerate + ATP <=> ADP + 1,3-Bisphospho-D-glycerate  (cytosol)
   Genes: NC_019729_1_4608860_4607667

8. Sedoheptulose-7-phosphate:D-glyceraldehyde-3-phosphate glycolaldehyde transferase, EC 2.2.1.1
   Glyceraldehyde3-phosphate + Sedoheptulose7-phosphate <=> ribose-5-phosphate + D-Xylulose5-phosphate  (cytosol)
   Genes: NC_019729_1_7470915_7468918

9. D-ribose-5-phosphate aldose-ketose-isomerase, EC 5.3.1.6
   ribose-5-phosphate <=> D-Ribulose5-phosphate  (cytosol)

10. D-ribose-5-phosphate aldose-ketose-isomerase, EC 5.3.1.6
   alpha-D-Ribose 5-phosphate <=> D-Ribulose5-phosphate  (cytosol)

11. sedoheptulose-7-phosphate:D-glyceraldehyde-3-phosphate glycolaldehydetransferase, EC 2.2.1.1
   ribose-5-phosphate + Aminofructose 6-phosphate <=> Sedoheptulose7-phosphate + Iminoerythrose 4-phosphate  (cytosol)
   Genes: NC_019729_1_7470915_7468918

12. sedoheptulose-7-phosphate:D-glyceraldehyde-3-phosphate glyceronetransferase, EC 2.2.1.2
   Glyceraldehyde3-phosphate + Sedoheptulose7-phosphate <=> D-fructose-6-phosphate + D-Erythrose4-phosphate  (cytosol)
   Genes: NC_019729_1_3285967_3287076

13. beta-D-Glucose 6-phosphate ketol-isomerase, EC 5.3.1.9
   beta-D-Glucose 6-phosphate <=> D-fructose-6-phosphate  (cytosol)
   Genes: NC_019729_1_5842249_5843790

14. beta-D-Fructose 6-phosphate:D-glyceraldehyde-3-phosphate glycolaldehyde transferase, EC 2.2.1.1
   Glyceraldehyde3-phosphate + 6-O-phosphonato-beta-D-fructofuranose <=> D-Xylulose5-phosphate + D-Erythrose4-phosphate  (cytosol)
   Genes: NC_019729_1_7470915_7468918

15. D-xylulose-5-phosphate:thiamin diphosphate glycolaldehydetransferase, EC 2.2.1.1
   TPP + D-Xylulose5-phosphate <=> Glyceraldehyde3-phosphate + 2-(1,2-Dihydroxyethyl)-TPP  (cytosol)
   Genes: NC_019729_1_7470915_7468918

16. Sedoheptulose-7-phosphate:D-glyceraldehyde-3-phosphate glycolaldehyde transferase, EC 2.2.1.1
   Glyceraldehyde3-phosphate + Sedoheptulose7-phosphate <=> D-Xylulose5-phosphate + alpha-D-Ribose 5-phosphate  (cytosol)
   Genes: NC_019729_1_7470915_7468918

17. sedoheptulose-7-phosphate:D-glyceraldehyde-3-phosphate glycolaldehydetransferase, EC 2.2.1.1
   Aminofructose 6-phosphate + alpha-D-Ribose 5-phosphate <=> Sedoheptulose7-phosphate + Iminoerythrose 4-phosphate  (cytosol)
   Genes: NC_019729_1_7470915_7468918

18. D-Sedoheptulose-7-phosphate:thiamin diphosphate glycolaldehydetransferase, EC 2.2.1.1
   TPP + Sedoheptulose7-phosphate <=> ribose-5-phosphate + 2-(1,2-Dihydroxyethyl)-TPP  (cytosol)
   Genes: NC_019729_1_7470915_7468918

19. D-Sedoheptulose-7-phosphate:thiamin diphosphate glycolaldehydetransferase, EC 2.2.1.1
   TPP + Sedoheptulose7-phosphate <=> 2-(1,2-Dihydroxyethyl)-TPP + alpha-D-Ribose 5-phosphate  (cytosol)
   Genes: NC_019729_1_7470915_7468918

20. ATP:acetate phosphotransferase, EC 2.7.2.1
   ATP + Acetate <=> ADP + Acetylphosphate  (cytosol)
   Genes: NC_019729_1_6065971_6064787

21. alpha-D-Glucose 6-phosphate ketol-isomerase, EC 5.3.1.9
   D-glucose-6-phosphate <=> beta-D-Glucose 6-phosphate  (cytosol)
   Genes: NC_019729_1_5842249_5843790

22. 2-phospho-D-glycerate hydro-lyase (phosphoenolpyruvate-forming), EC 4.2.1.11
   2-Phospho-D-glycerate <=> H2O + Phosphoenolpyruvate  (cytosol)
   Genes: NC_019729_1_5666461_5667729

23. ATP:pyruvate 2-O-phosphotransferase, EC 2.7.1.40
   H+ + ADP + Phosphoenolpyruvate => Pyruvate + ATP  (cytosol)
   Genes: NC_019729_1_4642957_4641227

24. GTP:pyruvate 2-O-phosphotransferase, EC 2.7.1.40
   H+ + Phosphoenolpyruvate + GDP => Pyruvate + GTP  (cytosol)
   Genes: NC_019729_1_4642957_4641227

25. CTP:pyruvate 2-O-phosphotransferase, EC 2.7.1.40
   H+ + Phosphoenolpyruvate + CDP => Pyruvate + CTP  (cytosol)
   Genes: NC_019729_1_4642957_4641227

26. UTP:pyruvate 2-O-phosphotransferase, EC 2.7.1.40
   H+ + UDP + Phosphoenolpyruvate => Pyruvate + UTP  (cytosol)
   Genes: NC_019729_1_4642957_4641227

27. ITP:pyruvate 2-O-phosphotransferase, EC 2.7.1.40
   H+ + Phosphoenolpyruvate + IDP => Pyruvate + ITP  (cytosol)
   Genes: NC_019729_1_4642957_4641227

28. dATP:pyruvate 2-O-phosphotransferase, EC 2.7.1.40
   H+ + Phosphoenolpyruvate + dADP => Pyruvate + dATP  (cytosol)
   Genes: NC_019729_1_4642957_4641227

29. dGTP:pyruvate 2-O-phosphotransferase, EC 2.7.1.40
   H+ + Phosphoenolpyruvate + dGDP => Pyruvate + dGTP  (cytosol)
   Genes: NC_019729_1_4642957_4641227

30. NTP:pyruvate O2-phosphotransferase, EC 2.7.1.40
   H+ + Phosphoenolpyruvate + NDP => Pyruvate + NTP  (cytosol)
   Genes: NC_019729_1_4642957_4641227

31. 2,3-bisphospho-D-glycerate 2-phosphohydrolase, EC 5.4.2.11, 3.1.3.13
   H2O + DPG => Phosphate + 2 H+ + 3-Phosphoglycerate  (cytosol)

32. 2-Phospho-D-glycerate 2,3-phosphomutase, EC 5.4.2.12
   2-Phospho-D-glycerate <=> 3-Phosphoglycerate  (cytosol)
   Genes: NC_019729_1_1617412_1618938

33. ATP:beta-D-glucose 6-phosphotransferase, EC 2.7.1.1, 2.7.1.2
   ATP + beta-D-Glucose => H+ + ADP + beta-D-Glucose 6-phosphate  (cytosol)

34. 3-Phospho-D-erythronate hydro-lyase, EC 4.2.1.11
   3-Phospho-D-erythronate <=> H2O + Phosphoenol-4-deoxy-3-tetrulosonate  (cytosol)
   Genes: NC_019729_1_5666461_5667729

35. ATP:alpha-D-glucose 6-phosphotransferase, EC 2.7.1.1, 2.7.1.2
   ATP + ALPHA-D-GLUCOSE => H+ + ADP + 6-O-phosphonato-alpha-D-glucopyranose  (cytosol)

36. alpha-D-Glucose 6-phosphate ketol-isomerase, EC 5.3.1.9
   6-O-phosphonato-alpha-D-glucopyranose <=> 6-O-phosphonato-beta-D-fructofuranose  (cytosol)
   Genes: NC_019729_1_5842249_5843790

37. Ribulose Phosphate 3 Epimerase, EC 5.1.3.1
   L-ribulose-5-phosphate <=> L-Xylulose 5-phosphate  (cytosol)
   Genes: NC_019729_1_7405160_7404474

Genes: NC_019729_1_4642957_4641227, NC_019729_1_6065971_6064787, NC_019729_1_5666461_5667729, NC_019729_1_5842249_5843790, NC_019729_1_30837_29818, NC_019729_1_5852133_5853125, NC_019729_1_7470915_7468918, NC_019729_1_4608860_4607667, NC_019729_1_1617412_1618938, NC_019729_1_7405160_7404474, NC_019729_1_6071546_6069210, NC_019729_1_3285967_3287076